TRPSYN-PWY2 in an organism or community that the file does not name
Subsystem of Mada106 (Talon-Jost/SynCom), a genome-scale metabolic model of an organism or community that the file does not name. It holds 8 reactions and 8 genes.

reaction | equation | compartment | EC | gene rule | PMID
rxn00726_c0: chorismate pyruvate-lyase (amino-accepting; anthranilate-forming) | NH3 + Chorismate → H2O + H+ + Pyruvate + Anthranilate | cytosol | 4.1.3.27 | gnl_DSMZ_unitig_0_quiver_consensus_1759332_1757959 and gnl_DSMZ_unitig_0_quiver_consensus_22735_23352 | -
rxn00791_c0: N-(5-Phospho-D-ribosyl)anthranilate:pyrophosphate phosphoribosyl-transferase | PRPP + Anthranilate → PPi + H+ + N-5-phosphoribosyl-anthranilate | cytosol | 2.4.2.18 | gnl_DSMZ_unitig_0_quiver_consensus_1340714_1341736 | -
rxn02508_c0: N-(5-Phospho-beta-D-ribosyl)anthranilate ketol-isomerase | N-5-phosphoribosyl-anthranilate ⇌ 1-(2-carboxyphenylamino)-1-deoxyribulose 5-phosphate | cytosol | 5.3.1.24 | gnl_DSMZ_unitig_0_quiver_consensus_1855929_1855198 | -
rxn02507_c0: 1-(2-Carboxyphenylamino)-1-deoxy-D-ribulose-5-phosphate carboxy-lyase(cyclizing) | H+ + 1-(2-carboxyphenylamino)-1-deoxyribulose 5-phosphate → H2O + CO2 + Indoleglycerol phosphate | cytosol | 4.1.1.48 | gnl_DSMZ_unitig_0_quiver_consensus_1757278_1756505 | -
rxn01682_c0: (1S,2R)-1-C-(indol-3-yl)glycerol 3-phosphate D-glyceraldehyde-3-phosphate-lyase | Indoleglycerol phosphate ⇌ indol + Glyceraldehyde3-phosphate | cytosol | 4.2.1.20 | gnl_DSMZ_unitig_0_quiver_consensus_1755264_1754539 and gnl_DSMZ_unitig_0_quiver_consensus_1756448_1755291 | -
rxn00474_c0: L-serine hydro-lyase (adding indole; L-tryptophan-forming) | L-Serine + indol → H2O + L-Tryptophan | cytosol | 4.2.1.20 | gnl_DSMZ_unitig_0_quiver_consensus_1755264_1754539 and gnl_DSMZ_unitig_0_quiver_consensus_1756448_1755273 | -
rxn01964_c0: L-serine hydro-lyase [adding 1-C-(indol-3-yl)glycerol 3-phosphate; L-tryptophan and glyceraldehyde-3-phosphate-forming] | L-Serine + Indoleglycerol phosphate → H2O + L-Tryptophan + Glyceraldehyde3-phosphate | cytosol | 4.2.1.20 | gnl_DSMZ_unitig_0_quiver_consensus_1755264_1754539 and gnl_DSMZ_unitig_0_quiver_consensus_1756448_1755291 | -
rxn00727_c0: Chorismate pyruvate-lyase (amino-accepting) | L-Glutamine + Chorismate → H+ + Pyruvate + L-Glutamate + Anthranilate | cytosol | 4.1.3.27 | gnl_DSMZ_unitig_0_quiver_consensus_1759332_1757959 and gnl_DSMZ_unitig_0_quiver_consensus_22735_23352 | -